SRR9222129.asm1 (Gibbons-Lab/2021_microbiome_course_data): Polyprenyl Metabolism
Organism: an organism or community that the file does not name
4 reactions and 1 gene.
The model file names no subsystems; reactions are grouped by the subsystem or pathway that their identifiers have in BiGG, VMH, KEGG or MetaCyc, so a group may be only a fragment of its pathway.

- Farnesyl diphosphate + 7 Isopentenyl diphosphate => All trans Decaprenyl diphosphate + 7 Diphosphate in the cytosol. Decaprenyl synthase (EC 2.5.1.91), encoded by k141_74_145.
- All trans Decaprenyl diphosphate + Isopentenyl diphosphate + H+ => Diphosphate + Undecaprenyl diphosphate in the cytosol. Undecaprenyl-diphosphate synthase, encoded by k141_74_145.
- Geranylgeranyl diphosphate + 7 Isopentenyl diphosphate + H+ => 7 Diphosphate + Undecaprenyl diphosphate in the cytosol. IPDPUDCT, encoded by k141_74_145.
- 2-C-methyl-D-erythritol 2,4-cyclodiphosphate + H+ => 1-hydroxy-2-methyl-2-(E)-butenyl 4-diphosphate + H2O in the cytosol. 2C-methyl-D-erythritol 2,4 cyclodiphosphate dehydratase, no gene assigned.